A KEGG organism pathway
Organism: Acanthopagrus latus (yellowfin seabream) (Eukaryotes > Animals > Fishes > other Teleostei) (part 12 of 13)
Genes are placed on KEGG's reference pathway by orthology. The organism may not use every step.

[Further reactions]
2-Deoxy-D-ribose 1-phosphate <=> 2-Deoxy-D-ribose 5-phosphate (R02749, EC 5.4.2.7). Catalysed by phosphoglucomutase / phosphopentomutase: pgm2.
2-Deoxy-D-ribose 5-phosphate <=> D-Glyceraldehyde 3-phosphate. 2-Deoxy-D-ribose 5-phosphate <=> D-Glyceraldehyde 3-phosphate + Acetaldehyde (R01066, EC 4.1.2.4). Catalysed by deoxyribose-phosphate aldolase: dera (119032602).
2-Deoxy-D-ribose 5-phosphate <=> Deoxyribose. 2-Deoxy-D-ribose 5-phosphate + ADP <=> Deoxyribose + ATP (R02750, EC 2.7.1.15). Catalysed by ribokinase: rbks.
3-Oxoacyl-[acyl-carrier protein] <=> (3R)-3-Hydroxyacyl-[acyl-carrier protein]. (3R)-3-Hydroxyacyl-[acyl-carrier protein] + NADP+ <=> 3-Oxoacyl-[acyl-carrier protein] + NADPH + H+ (R02767, EC 1.1.1.-). Catalysed by carbonyl reductase 4 / 3-oxoacyl-[acyl-carrier protein] reductase beta subunit: cbr4.
(3R)-3-Hydroxyacyl-[acyl-carrier protein] <=> trans-2,3-Dehydroacyl-[acyl-carrier protein]. (3R)-3-Hydroxyacyl-[acyl-carrier protein] <=> trans-2,3-Dehydroacyl-[acyl-carrier protein] + H2O (R10208, EC 4.2.1.-). Catalysed by 3-hydroxyacyl-thioester dehydratase, animal type: 119020380.
P1,P4-Bis(5'-xanthosyl) tetraphosphate <=> XTP. P1,P4-Bis(5'-xanthosyl) tetraphosphate + H2O <=> XTP + Xanthosine 5'-phosphate (R02805, EC 3.6.1.17). Catalysed by bis(5'-nucleosidyl)-tetraphosphatase: nudt2.
XTP <=> Xanthosine 5'-phosphate. XTP + H2O <=> Xanthosine 5'-phosphate + Diphosphate (R02720, EC 3.6.1.66). Catalysed by XTP/dITP diphosphohydrolase: itpa.
21-Deoxycortisol <=> Cortisol. 21-Deoxycortisol + [Reduced NADPH---hemoprotein reductase] + Oxygen <=> Cortisol + [Oxidized NADPH---hemoprotein reductase] + H2O (R02838, EC 1.14.14.16). Catalysed by steroid 21-monooxygenase: cyp21a2.
5-Hydroxyindoleacetaldehyde <=> Serotonin. Serotonin + H2O + Oxygen <=> 5-Hydroxyindoleacetaldehyde + Ammonia + Hydrogen peroxide (R02908, EC 1.4.3.4). Catalysed by monoamine oxidase: maoa, si:ch211-127i16.2.
Pantetheine <=> Pantetheine 4'-phosphate. ATP + Pantetheine <=> ADP + Pantetheine 4'-phosphate (R02971, EC 2.7.1.33). Catalysed by type II pantothenate kinase: pank1a, pank2.
Leukotriene B4 <=> Leukotriene A4. Leukotriene A4 + H2O <=> Leukotriene B4 (R03057, EC 3.3.2.6). Catalysed by leukotriene-A4 hydrolase: lta4h (119032348).
Leukotriene A4 <=> 5(S)-HPETE. 5(S)-HPETE <=> Leukotriene A4 + H2O (R03058, EC 1.13.11.34). Catalysed by arachidonate 5-lipoxygenase: alox5a (119034095).
5(S)-HPETE <=> Arachidonate. Arachidonate + Oxygen <=> 5(S)-HPETE (R01595, EC 1.13.11.34). Catalysed by arachidonate 5-lipoxygenase: alox5a.
5(S)-HPETE <=> 5(S)-HETE. 2 Glutathione + 5(S)-HPETE <=> Glutathione disulfide + 5(S)-HETE + H2O (R07034, EC 1.11.1.12). Catalysed by phospholipid-hydroperoxide glutathione peroxidase: 119011833, gpx4a.
Leukotriene C4 <=> Leukotriene A4. Leukotriene A4 + Glutathione <=> Leukotriene C4 (R03059, EC 4.4.1.20). Catalysed by leukotriene-C4 synthase: ltc4s (119007987).
3-Mercaptolactate <=> Mercaptopyruvate. 3-Mercaptolactate + NAD+ <=> Mercaptopyruvate + NADH + H+ (R03104, EC 1.1.1.27). Catalysed by L-lactate dehydrogenase: ldhbb, ldha, ldhba.
N-Formyl-L-aspartate <=> L-Aspartate. N-Formyl-L-aspartate + H2O <=> Formate + L-Aspartate (R00526, EC 3.5.1.15). Catalysed by aspartoacylase: aspa.
4-Trimethylammoniobutanal <=> 4-Trimethylammoniobutanoate. 4-Trimethylammoniobutanal + NAD+ + H2O <=> 4-Trimethylammoniobutanoate + NADH + H+ (R03283, EC 1.2.1.3, 1.2.1.47). Catalysed by aldehyde dehydrogenase (NAD+): 119006796, 119011577, aldh16a1, 119030206, aldh3a2b; aldehyde dehydrogenase family 9 member A1: aldh9a1b, aldh9a1a.1; aldehyde dehydrogenase family 7 member A1: aldh7a1.
4-Trimethylammoniobutanoate <=> Carnitine. 4-Trimethylammoniobutanoate + 2-Oxoglutarate + Oxygen <=> Carnitine + Succinate + CO2 (R02397, EC 1.14.11.1). Catalysed by gamma-butyrobetaine dioxygenase: bbox1 (119018312).
Pseudouridine <=> Pseudouridine 5'-phosphate. ATP + Pseudouridine <=> ADP + Pseudouridine 5'-phosphate (R03315, EC 2.7.1.83). Catalysed by pseudouridylate synthase / pseudouridine kinase: zgc:136858.
D-myo-Inositol 1,3-bisphosphate <=> Inositol 1-phosphate. D-myo-Inositol 1,3-bisphosphate + H2O <=> Inositol 1-phosphate + Orthophosphate (R03330, EC 3.1.3.64). Catalysed by myotubularin: mtm1.
Protein lysine <=> Procollagen 5-hydroxy-L-lysine. Protein lysine + 2-Oxoglutarate + Oxygen <=> Procollagen 5-hydroxy-L-lysine + Succinate + CO2 (R03376, EC 1.14.11.4). Catalysed by procollagen-lysine,2-oxoglutarate 5-dioxygenase 1: plod1a (119022701); procollagen-lysine,2-oxoglutarate 5-dioxygenase 2: plod2 (119008327); lysyl hydroxylase/galactosyltransferase/glucosyltransferase: plod3 (119026698).
Procollagen 5-hydroxy-L-lysine <=> 5-(D-Galactosyloxy)-L-lysine-procollagen. UDP-alpha-D-galactose + Procollagen 5-hydroxy-L-lysine <=> UDP + 5-(D-Galactosyloxy)-L-lysine-procollagen (R03380, EC 2.4.1.50). Catalysed by collagen beta-1,O-galactosyltransferase: 119011492, colgalt1a (119014427), 119026238, colgalt2 (119029241), cercam (119030432); lysyl hydroxylase/galactosyltransferase/glucosyltransferase: plod3.
L-Hydroxylysine <=> 5-Phosphooxy-L-lysine. GTP + L-Hydroxylysine <=> GDP + 5-Phosphooxy-L-lysine (R03378, EC 2.7.1.81). Catalysed by hydroxylysine kinase: 119028974, 119028975.
5-Phosphooxy-L-lysine <=> L-2-Aminoadipate 6-semialdehyde. 5-Phosphooxy-L-lysine + H2O <=> L-2-Aminoadipate 6-semialdehyde + Ammonia + Orthophosphate (R10270, EC 4.2.3.134). Catalysed by 5-phosphonooxy-L-lysine phospho-lyase: phykpl (119007431).
1-(1-Alkenyl)-sn-glycero-3-phosphoethanolamine <=> sn-Glycero-3-phosphoethanolamine. 1-(1-Alkenyl)-sn-glycero-3-phosphoethanolamine + H2O <=> Aldehyde + sn-Glycero-3-phosphoethanolamine (R03415, EC 3.3.2.2). Catalysed by alkenylglycerophosphocholine hydrolase: tmem86b (119013377), tmem86a (119024062).
N6,N6,N6-Trimethyl-L-lysine <=> (3S)-3-Hydroxy-N6,N6,N6-trimethyl-L-lysine. N6,N6,N6-Trimethyl-L-lysine + 2-Oxoglutarate + Oxygen <=> (3S)-3-Hydroxy-N6,N6,N6-trimethyl-L-lysine + Succinate + CO2 (R03451, EC 1.14.11.8). Catalysed by trimethyllysine dioxygenase: tmlhe (119030953).
1D-myo-Inositol 3,4,5,6-tetrakisphosphate <=> 1D-myo-Inositol 1,3,4,5,6-pentakisphosphate. ATP + 1D-myo-Inositol 3,4,5,6-tetrakisphosphate <=> ADP + 1D-myo-Inositol 1,3,4,5,6-pentakisphosphate (R03479, EC 2.7.1.134). Catalysed by inositol-1,3,4-trisphosphate 5/6-kinase / inositol-tetrakisphosphate 1-kinase: itpk1b, 119033877.
Phylloquinone <=> Vitamin K1 epoxide. Phylloquinone + Oxidized dithiothreitol + H2O <=> Vitamin K1 epoxide + Dithiothreitol (R03511, EC 1.17.4.4). Catalysed by vitamin-K-epoxide reductase (warfarin-sensitive): vkorc1 (119009859), vkorc1l1 (119031576).
Vitamin K1 epoxide <=> Phylloquinol. Gla protein + Vitamin K1 epoxide + H2O <=> Gla protein precursor + Phylloquinol + CO2 + Oxygen (R05144, EC 4.1.1.90). Catalysed by vitamin K-dependent gamma-carboxylase: ggcx (119030073).
2-Hydroxyglutarate <=> 2-Oxoglutarate. 2-Hydroxyglutarate + FAD <=> 2-Oxoglutarate + FADH2 (R03534, EC 1.1.99.2). Catalysed by 2-hydroxyglutarate dehydrogenase: l2hgdh (119004557).
Carbamate <=> Carbamoyl phosphate. ATP + Carbamate <=> ADP + Carbamoyl phosphate (R01395, EC 6.3.5.5). Catalysed by carbamoyl-phosphate synthase / aspartate carbamoyltransferase / dihydroorotase: cad.
L-Selenocysteine <=> L-Alanine + Hydrogen selenide. L-Selenocysteine + Reduced acceptor <=> Hydrogen selenide + L-Alanine + Acceptor (R03599, EC 4.4.1.16). Catalysed by selenocysteine lyase: scly (119028895).
Hydrogen selenide <=> Selenophosphoric acid. ATP + Hydrogen selenide + H2O <=> AMP + Selenophosphoric acid + Orthophosphate (R03595, EC 2.7.9.3). Catalysed by selenide, water dikinase: sephs3 (119023281), sephs1 (119024992).
Selenophosphoric acid <=> L-Selenocysteinyl-tRNA(Sec). O-Phosphoseryl-tRNA(Sec) + Selenophosphoric acid + H2O <=> L-Selenocysteinyl-tRNA(Sec) + 2 Orthophosphate (R08224, EC 2.9.1.2). Catalysed by O-phospho-L-seryl-tRNASec:L-selenocysteinyl-tRNA synthase: sepsecs (119027346).
Linoleate <=> Phosphatidylcholine. Phosphatidylcholine + H2O <=> 1-Acyl-sn-glycero-3-phosphocholine + Linoleate (R07064, EC 3.1.1.4). Catalysed by secretory phospholipase A2: zgc:92162, 119019311, 119020069, 119020132, pla2g12a, 119029570, pla2g3, 119030140, proca1, pla2g12b; phospholipase B1, membrane-associated: 119004800, plb1, 119012366, 119012543; cytosolic phospholipase A2: 119014505, 119014629, pla2g4ab; calcium-independent phospholipase A2: pla2g6; HRAS-like suppressor 3: 119004640, 119007465, 119007468, 119007469, 119008108, 119015280, 119015281.
Glutaminyl-tRNA <=> L-Glutamine. ATP + L-Glutamine + tRNA(Gln) <=> AMP + Diphosphate + Glutaminyl-tRNA (R03652, EC 6.1.1.18). Catalysed by glutaminyl-tRNA synthetase: qars1 (119022391).
L-Dopachrome <=> 5,6-Dihydroxyindole-2-carboxylate (R03673, EC 5.3.3.12). Catalysed by dopachrome tautomerase: dct (119026500).
5,6-Dihydroxyindole-2-carboxylate <=> 5,6-Indolequinone-2-carboxylic acid. 2 5,6-Dihydroxyindole-2-carboxylate + Oxygen <=> 2 5,6-Indolequinone-2-carboxylic acid + 2 H2O (R08965, EC 1.14.18.-). Catalysed by tyrosinase-related protein 1: tyrp1b (119022587), 119027821.
5,6-Dihydroxyindole <=> Indole-5,6-quinone. 2 5,6-Dihydroxyindole + Oxygen <=> 2 Indole-5,6-quinone + 2 H2O (R04884, EC 1.14.18.1). Catalysed by tyrosinase: tyr, 119030940.
2-Dehydro-3-deoxy-L-fuconate <=> L-Fuconate. L-Fuconate <=> 2-Dehydro-3-deoxy-L-fuconate + H2O (R03688, EC 4.2.1.68). Catalysed by L-fuconate dehydratase: enosf1 (119008554).
Aminoacetone <=> Methylglyoxal. Aminoacetone + H2O + Oxygen <=> Methylglyoxal + Ammonia + Hydrogen peroxide (R02529, EC 1.4.3.21, 1.4.3.4). Catalysed by monoamine oxidase: maoa, si:ch211-127i16.2; primary-amine oxidase: aoc2.
Linoleoyl-CoA <=> gamma-Linolenoyl-CoA. Linoleoyl-CoA + 2 Ferrocytochrome b5 + Oxygen + 2 H+ <=> gamma-Linolenoyl-CoA + 2 Ferricytochrome b5 + 2 H2O (R03814, EC 1.14.19.3). Catalysed by acyl-CoA 6-desaturase (Delta-6 desaturase): fads2 (119023767).
Phylloquinone <=> Phylloquinol. Phylloquinone + NADH + H+ <=> Phylloquinol + NAD+ (R03816, EC 1.6.5.2). Catalysed by NAD(P)H dehydrogenase (quinone): nqo1, 119026501.
Tryparedoxin <=> Tryparedoxin disulfide. 2'-Deoxyribonucleoside diphosphate + Tryparedoxin disulfide + H2O <=> Ribonucleoside diphosphate + Tryparedoxin (R08363, EC 1.17.4.1). Catalysed by ribonucleoside-diphosphate reductase subunit M1: 119030806, 119033355; ribonucleoside-diphosphate reductase subunit M2: 119012785, 119012786, rrm2b.
Protein lysine <=> Protein N6-methyl-L-lysine. Protein lysine + S-Adenosyl-L-methionine <=> Protein N6-methyl-L-lysine + S-Adenosyl-L-homocysteine (R03875, EC 2.1.1.354, 2.1.1.355, 2.1.1.356, 2.1.1.357, 2.1.1.359, 2.1.1.360, 2.1.1.361, 2.1.1.364, 2.1.1.367, 2.1.1.370, 2.1.1.371, 2.1.1.60). Catalysed by [histone H3]-lysine9 N-methyltransferase (ecotropic virus integration site 1 protein): mecom (119012450); [histone H3]-lysine4 N-trimethyltransferase ASH1L: 119005927, ash1l (119014819); [histone H3]-lysine4 N-trimethyltransferase MLL1: kmt2a (119032097); [histone H3]-lysine4 N-trimethyltransferase MLL2: kmt2d (119023106); [histone H3]-lysine4 N-trimethyltransferase MLL3: kmt2ca (119008407), kmt2cb (119011051); [histone H3]-lysine4 N-trimethyltransferase MLL5: kmt2e (119032432); [histone H3]-lysine9 N-trimethyltransferase SUV39H: suv39h1b (119022825); [histone H3]-lysine9 N-trimethyltransferase EHMT: ehmt2 (119015027), ehmt1a (119019050), ehmt1b (119029779); [histone H3]-lysine4 N-trimethyltransferase SETD1: setd1a (119013716), setd1ba (119029523); [histone H3]-lysine36 N-trimethyltransferase: setd2 (119006696); [histone H3]-lysine36 N-dimethyltransferase NSD2: nsd2 (119004862); [histone H3]-lysine4 N-dimethyltransferase / [histone H3]-lysine27 N-dimethyltransferase: nsd3 (119019798); [histone H3]-lysine4/36 N-trimethyltransferase SMYD: smyd2b (119012007), smyd3 (119017874), smyd2a (119018420), smyd1b (119018936), smyd1a (119030087); [histone H3]-lysine79 N-trimethyltransferase: dot1l (119028445); [histone H4]-lysine20 N-methyltransferase SETD8: kmt5ab (119019846), kmt5aa (119029806); [histone H3]-lysine27 N-trimethyltransferase EZH2: ezh2 (119009068); [histone H3]-lysine4 N-methyltransferase: setd7 (119008014); [histone H3]-lysine9 N-trimethyltransferase PRDM2: prdm2b (119021076), prdm2a (119022913); [histone H3]-lysine36 N-dimethyltransferase SETMAR: setmar (119020382); [histone H3]-lysine4 N-trimethyltransferase MLL4: kmt2bb (119005807), kmt2ba (119016569); [histone H3]-lysine36 N-dimethyltransferase NSD1: nsd1a (119007214), nsd1b (119030826); [histone H3]-lysine27 N-trimethyltransferase EZH1: ezh1 (119014259); [histone H3]-lysine9 N-trimethyltransferase SETDB2: setdb2 (119015122); calmodulin-lysine N-methyltransferase: camkmt (119033978); [histone H4]-lysine20 N-methyltransferase PRDM6: prdm6 (119019228); [histone H3]-lysine4 N-trimethyltransferase PRDM7/9: prdm9 (119010398); [histone H3]-lysine9 N-methyltransferase: prdm16 (119022312).
Protein N6-methyl-L-lysine <=> Protein N6,N6-dimethyl-L-lysine. S-Adenosyl-L-methionine + Protein N6-methyl-L-lysine <=> S-Adenosyl-L-homocysteine + Protein N6,N6-dimethyl-L-lysine (R04866, EC 2.1.1.354, 2.1.1.355, 2.1.1.356, 2.1.1.357, 2.1.1.359, 2.1.1.360, 2.1.1.362, 2.1.1.370, 2.1.1.371, 2.1.1.60). Catalysed by [histone H3]-lysine4 N-trimethyltransferase ASH1L: 119005927, ash1l; [histone H3]-lysine4 N-trimethyltransferase MLL1: kmt2a; [histone H3]-lysine4 N-trimethyltransferase MLL2: kmt2d; [histone H3]-lysine4 N-trimethyltransferase MLL3: kmt2ca, kmt2cb; [histone H3]-lysine4 N-trimethyltransferase MLL5: kmt2e; [histone H3]-lysine9 N-trimethyltransferase SUV39H: suv39h1b; [histone H3]-lysine9 N-trimethyltransferase EHMT: ehmt2, ehmt1a, ehmt1b; [histone H3]-lysine4 N-trimethyltransferase SETD1: setd1a, setd1ba; [histone H3]-lysine36 N-trimethyltransferase: setd2; [histone H3]-lysine36 N-dimethyltransferase NSD2: nsd2; [histone H3]-lysine4 N-dimethyltransferase / [histone H3]-lysine27 N-dimethyltransferase: nsd3; [histone H3]-lysine4/36 N-trimethyltransferase SMYD: smyd2b, smyd3, smyd2a, smyd1b, smyd1a; [histone H3]-lysine79 N-trimethyltransferase: dot1l; [histone H4]-N-methyl-L-lysine20 N-methyltransferase: kmt5b (119017849); [histone H3]-lysine27 N-trimethyltransferase EZH2: ezh2; [histone H3]-lysine9 N-trimethyltransferase PRDM2: prdm2b, prdm2a; [histone H3]-lysine36 N-dimethyltransferase SETMAR: setmar; [histone H3]-lysine4 N-trimethyltransferase MLL4: kmt2bb, kmt2ba; [histone H3]-lysine36 N-dimethyltransferase NSD1: nsd1a, nsd1b; [histone H3]-lysine27 N-trimethyltransferase EZH1: ezh1; [histone H3]-lysine9 N-trimethyltransferase SETDB2: setdb2; calmodulin-lysine N-methyltransferase: camkmt; [histone H3]-lysine4 N-trimethyltransferase PRDM7/9: prdm9.
Protein N6,N6-dimethyl-L-lysine <=> Protein N6,N6,N6-trimethyl-L-lysine. S-Adenosyl-L-methionine + Protein N6,N6-dimethyl-L-lysine <=> S-Adenosyl-L-homocysteine + Protein N6,N6,N6-trimethyl-L-lysine (R04867, EC 2.1.1.354, 2.1.1.355, 2.1.1.356, 2.1.1.359, 2.1.1.360, 2.1.1.366, 2.1.1.60). Catalysed by [histone H3]-lysine4 N-trimethyltransferase ASH1L: 119005927, ash1l; [histone H3]-lysine4 N-trimethyltransferase MLL1: kmt2a; [histone H3]-lysine4 N-trimethyltransferase MLL2: kmt2d; [histone H3]-lysine4 N-trimethyltransferase MLL3: kmt2ca, kmt2cb; [histone H3]-lysine4 N-trimethyltransferase MLL5: kmt2e; [histone H3]-lysine9 N-trimethyltransferase SUV39H: suv39h1b; [histone H3]-lysine9 N-trimethyltransferase EHMT: ehmt2, ehmt1a, ehmt1b; [histone H3]-N6,N6-dimethyl-lysine9 N-methyltransferase: setdb1b (119006504); [histone H3]-lysine4 N-trimethyltransferase SETD1: setd1a, setd1ba; [histone H3]-lysine36 N-trimethyltransferase: setd2; [histone H3]-lysine36 N-dimethyltransferase NSD2: nsd2; [histone H3]-lysine4 N-dimethyltransferase / [histone H3]-lysine27 N-dimethyltransferase: nsd3; [histone H3]-lysine4/36 N-trimethyltransferase SMYD: smyd2b, smyd3, smyd2a, smyd1b, smyd1a; [histone H3]-lysine79 N-trimethyltransferase: dot1l; [histone H3]-lysine27 N-trimethyltransferase EZH2: ezh2; [histone H3]-lysine9 N-trimethyltransferase PRDM2: prdm2b, prdm2a; [histone H3]-lysine4 N-trimethyltransferase MLL4: kmt2bb, kmt2ba; [histone H3]-lysine36 N-dimethyltransferase NSD1: nsd1a, nsd1b; [histone H3]-lysine27 N-trimethyltransferase EZH1: ezh1; [histone H3]-lysine9 N-trimethyltransferase SETDB2: setdb2; calmodulin-lysine N-methyltransferase: camkmt; [histone H3]-lysine4 N-trimethyltransferase PRDM7/9: prdm9.
Glutaminyl-tRNA <=> L-Glutamyl-tRNA(Gln). Glutaminyl-tRNA + L-Glutamate + Orthophosphate + ADP <=> L-Glutamyl-tRNA(Gln) + L-Glutamine + ATP + H2O (R03905, EC 6.3.5.7). Catalysed by aspartyl-tRNA(Asn)/glutamyl-tRNA(Gln) amidotransferase subunit A: qrsl1 (119005078); aspartyl-tRNA(Asn)/glutamyl-tRNA(Gln) amidotransferase subunit B: gatb (119020392); aspartyl-tRNA(Asn)/glutamyl-tRNA(Gln) amidotransferase subunit C: gatc (119020188).
Chondroitin <=> Dermatan (R04104, EC 5.1.3.19). Catalysed by chondroitin-glucuronate 5-epimerase: 119008971, dse (119012045).
3-Hydroxyisovaleryl-CoA <=> 3-Methylcrotonyl-CoA. 3-Hydroxyisovaleryl-CoA <=> 3-Methylcrotonyl-CoA + H2O (R04137, EC 4.2.1.17). Catalysed by enoyl-CoA hydratase: echs1; enoyl-CoA hydratase / 3-hydroxyacyl-CoA dehydrogenase / 3,2-trans-enoyl-CoA isomerase: ehhadh; enoyl-CoA hydratase / long-chain 3-hydroxyacyl-CoA dehydrogenase: hadhab.
2-Acyl-1-alkyl-sn-glycero-3-phosphate <=> 1-Alkyl-2-acylglycerol. 2-Acyl-1-alkyl-sn-glycero-3-phosphate + H2O <=> 1-Alkyl-2-acylglycerol + Orthophosphate (R04162, EC 3.1.3.4). Catalysed by phospholipid phosphatase: plpp2a, 119011562, ppap2d, 119018935, 119020296, plpp3, plpp2b, plpp1a.
Globoside <=> alpha-D-Galactosyl-(1->4)-beta-D-galactosyl-(1->4)-beta-D-glucosyl-(1<->1)-ceramide. alpha-D-Galactosyl-(1->4)-beta-D-galactosyl-(1->4)-beta-D-glucosyl-(1<->1)-ceramide + N-Acetyl-D-galactosamine <=> Globoside + H2O (R04184, EC 3.2.1.52). Catalysed by hexosaminidase: hexa, hexb.
alpha-D-Galactosyl-(1->4)-beta-D-galactosyl-(1->4)-beta-D-glucosyl-(1<->1)-ceramide <=> Lactosylceramide. alpha-D-Galactosyl-(1->4)-beta-D-galactosyl-(1->4)-beta-D-glucosyl-(1<->1)-ceramide + H2O <=> D-Galactose + Lactosylceramide (R03618, EC 3.2.1.22). Catalysed by alpha-galactosidase: gla.
(2S,3S)-3-Hydroxy-2-methylbutanoyl-CoA <=> 2-Methylacetoacetyl-CoA. (2S,3S)-3-Hydroxy-2-methylbutanoyl-CoA + NAD+ <=> 2-Methylacetoacetyl-CoA + NADH + H+ (R04203, EC 1.1.1.178, 1.1.1.35). Catalysed by 3-hydroxyacyl-CoA dehydrogenase: hadh; enoyl-CoA hydratase / 3-hydroxyacyl-CoA dehydrogenase / 3,2-trans-enoyl-CoA isomerase: ehhadh; 3-hydroxyacyl-CoA dehydrogenase / 3-hydroxy-2-methylbutyryl-CoA dehydrogenase: hsd17b10 (119022692).
(2S,3S)-3-Hydroxy-2-methylbutanoyl-CoA <=> 2-Methylbut-2-enoyl-CoA. (2S,3S)-3-Hydroxy-2-methylbutanoyl-CoA <=> 2-Methylbut-2-enoyl-CoA + H2O (R04204, EC 4.2.1.17). Catalysed by enoyl-CoA hydratase: echs1; enoyl-CoA hydratase / 3-hydroxyacyl-CoA dehydrogenase / 3,2-trans-enoyl-CoA isomerase: ehhadh; enoyl-CoA hydratase / long-chain 3-hydroxyacyl-CoA dehydrogenase: hadhab.
2-Methylbut-2-enoyl-CoA <=> (S)-2-Methylbutanoyl-CoA. (S)-2-Methylbutanoyl-CoA + Acceptor <=> 2-Methylbut-2-enoyl-CoA + Reduced acceptor (R03172, EC 1.3.8.1, 1.3.8.5, 1.3.8.7). Catalysed by butyryl-CoA dehydrogenase: acads; acyl-CoA dehydrogenase: acadm; short-chain 2-methylacyl-CoA dehydrogenase: acadsb.
2-Aminoethylphosphonate <=> CMP-2-aminoethylphosphonate. CTP + 2-Aminoethylphosphonate <=> Diphosphate + CMP-2-aminoethylphosphonate (R04247, EC 2.7.7.14). Catalysed by ethanolamine-phosphate cytidylyltransferase: 119014334, pcyt2.
CMP-2-aminoethylphosphonate <=> Diacylglyceryl-2-aminoethylphosphonate. CMP-2-aminoethylphosphonate + 1,2-Diacyl-sn-glycerol <=> CMP + Diacylglyceryl-2-aminoethylphosphonate (R04920, EC 2.7.8.1). Catalysed by ethanolaminephosphotransferase: selenoi; choline/ethanolamine phosphotransferase: cept1b.
trans-3-Hydroxy-L-proline <=> 1-Pyrroline-2-carboxylate. trans-3-Hydroxy-L-proline <=> 1-Pyrroline-2-carboxylate + H2O (R04374, EC 4.2.1.77). Catalysed by trans-L-3-hydroxyproline dehydratase: 119012688.
1-(1-Alkenyl)-sn-glycero-3-phosphoethanolamine <=> O-1-Alk-1-enyl-2-acyl-sn-glycero-3-phosphoethanolamine. Acyl-CoA + 1-(1-Alkenyl)-sn-glycero-3-phosphoethanolamine <=> CoA + O-1-Alk-1-enyl-2-acyl-sn-glycero-3-phosphoethanolamine (R04413, EC 2.3.1.121). Catalysed by lysophospholipid acyltransferase: lpcat4.
O-1-Alk-1-enyl-2-acyl-sn-glycero-3-phosphoethanolamine <=> 1-Alkyl-2-acylglycerophosphoethanolamine. 1-Alkyl-2-acylglycerophosphoethanolamine + 2 Ferrocytochrome b5 + Oxygen + 2 H+ <=> O-1-Alk-1-enyl-2-acyl-sn-glycero-3-phosphoethanolamine + 2 Ferricytochrome b5 + 2 H2O (R04571, EC 1.14.19.77). Catalysed by plasmanylethanolamine desaturase: peds1b (119022220), peds1a (119024883).
O-1-Alk-1-enyl-2-acyl-sn-glycero-3-phosphoethanolamine <=> 1-Alkenyl-2-acylglycerol. O-1-Alk-1-enyl-2-acyl-sn-glycero-3-phosphoethanolamine + CMP <=> 1-Alkenyl-2-acylglycerol + CDP-ethanolamine (R07384, EC 2.7.8.1). Catalysed by ethanolaminephosphotransferase: selenoi; choline/ethanolamine phosphotransferase: cept1b.
O-1-Alk-1-enyl-2-acyl-sn-glycero-3-phosphoethanolamine <=> 2-Acyl-1-(1-alkenyl)-sn-glycero-3-phosphate. O-1-Alk-1-enyl-2-acyl-sn-glycero-3-phosphoethanolamine + H2O <=> 2-Acyl-1-(1-alkenyl)-sn-glycero-3-phosphate + Ethanolamine (R07385, EC 3.1.4.4). Catalysed by phospholipase D1/2: pld1a, pld1b, pld2; phospholipase D3/4: pld3, pld7, 119034421.
Phosphatidylinositol-3,4,5-trisphosphate <=> 1-Phosphatidyl-D-myo-inositol 4,5-bisphosphate. Phosphatidylinositol-3,4,5-trisphosphate + H2O <=> 1-Phosphatidyl-D-myo-inositol 4,5-bisphosphate + Orthophosphate (R04513, EC 3.1.3.67). Catalysed by phosphatidylinositol-3,4,5-trisphosphate 3-phosphatase and dual-specificity protein phosphatase PTEN: ptenb, ptena.
Phosphatidylinositol-3,4,5-trisphosphate <=> 1-Phosphatidyl-D-myo-inositol 4,5-bisphosphate. ATP + 1-Phosphatidyl-D-myo-inositol 4,5-bisphosphate <=> ADP + Phosphatidylinositol-3,4,5-trisphosphate (R04545, EC 2.7.1.153). Catalysed by phosphatidylinositol-4,5-bisphosphate 3-kinase catalytic subunit alpha/beta/delta: 119011374, pik3cd (119023218), 119027583, pik3ca (119028004), pik3cb (119033526); phosphatidylinositol-4,5-bisphosphate 3-kinase catalytic subunit gamma: si:rp71-17i16.5 (119022153), pik3cg (119032736).
D-Galactosyl-N-acetyl-D-galactosaminyl-(N-acetylneuraminyl)-D-galactosyl-D-glucosylceramide <=> N-Acetyl-D-galactosaminyl-(N-acetylneuraminyl)-D-galactosyl-D-glucosylceramide. D-Galactosyl-N-acetyl-D-galactosaminyl-(N-acetylneuraminyl)-D-galactosyl-D-glucosylceramide + H2O <=> N-Acetyl-D-galactosaminyl-(N-acetylneuraminyl)-D-galactosyl-D-glucosylceramide + D-Galactose (R04633, EC 3.2.1.23). Catalysed by beta-galactosidase: 119020509, 119020517.
N-Acetyl-D-galactosaminyl-(N-acetylneuraminyl)-D-galactosyl-D-glucosylceramide <=> GM3. N-Acetyl-D-galactosaminyl-(N-acetylneuraminyl)-D-galactosyl-D-glucosylceramide + H2O <=> GM3 + N-Acetyl-D-galactosamine (R04586, EC 3.2.1.52). Catalysed by hexosaminidase: hexa, hexb.
GM3 <=> Lactosylceramide. Lactosylceramide + N-Acetylneuraminate <=> GM3 + H2O (R03491, EC 3.2.1.18). Catalysed by sialidase-1: neu1; sialidase-2/3/4: 119020759, 119020761, 119030947, neu4.
17alpha,21-Dihydroxy-5beta-pregnane-3,11,20-trione <=> Cortisone. 17alpha,21-Dihydroxy-5beta-pregnane-3,11,20-trione + NADP+ <=> Cortisone + NADPH + H+ (R02893, EC 1.3.1.3). Catalysed by 3-oxo-5-beta-steroid 4-dehydrogenase: 119024852, 119032114.
Dihydrocortisol <=> Cortisol. Dihydrocortisol + NADP+ <=> Cortisol + NADPH + H+ (R02841, EC 1.3.1.3). Catalysed by 3-oxo-5-beta-steroid 4-dehydrogenase: 119024852, 119032114.
21-Deoxycortisol <=> 11beta-Hydroxyprogesterone. 21-Deoxycortisol + [Oxidized NADPH---hemoprotein reductase] + H2O <=> 11beta-Hydroxyprogesterone + [Reduced NADPH---hemoprotein reductase] + Oxygen (R04852, EC 1.14.14.19). Catalysed by steroid 17alpha-monooxygenase / 17alpha-hydroxyprogesterone deacetylase: 119026703, cyp17a1.
5-Hydroxyindoleacetaldehyde <=> 5-Hydroxyindoleacetate. 5-Hydroxyindoleacetaldehyde + NAD+ + H2O <=> 5-Hydroxyindoleacetate + H+ + NADH (R04903, EC 1.2.1.3). Catalysed by aldehyde dehydrogenase (NAD+): 119006796, 119011577, aldh16a1, 119030206, aldh3a2b; aldehyde dehydrogenase family 9 member A1: aldh9a1b, aldh9a1a.1; aldehyde dehydrogenase family 7 member A1: aldh7a1.
5-Hydroxyindoleacetaldehyde <=> 5-Hydroxyindoleacetate. 5-Hydroxyindoleacetaldehyde + Oxygen + H2O <=> 5-Hydroxyindoleacetate + Hydrogen peroxide (R04904, EC 1.2.3.1). Catalysed by aldehyde oxidase: aox6.
5-Hydroxykynurenamine <=> 4,6-Dihydroxyquinoline. 5-Hydroxykynurenamine + H2O + Oxygen <=> 4,6-Dihydroxyquinoline + Ammonia + Hydrogen peroxide + H2O (R04908, EC 1.4.3.4). Catalysed by monoamine oxidase: maoa, si:ch211-127i16.2.
5-Hydroxykynurenamine <=> 5-Hydroxykynurenine. 5-Hydroxykynurenamine + CO2 <=> 5-Hydroxykynurenine (R04909, EC 4.1.1.28). Catalysed by aromatic-L-amino-acid/L-tryptophan decarboxylase: ddc.
Se-Methyl-L-selenocysteine <=> Methaneselenol. Se-Methyl-L-selenocysteine + H2O <=> Pyruvate + Ammonia + Methaneselenol (R09366, EC 4.4.1.1, 4.4.1.13). Catalysed by kynurenine---oxoglutarate transaminase / cysteine-S-conjugate beta-lyase / glutamine---phenylpyruvate transaminase: 119028582, kyat1, 119030368; cystathionine gamma-lyase: cth.
L-Selenocystathionine <=> Selenohomocysteine. L-Selenocystathionine + H2O <=> Selenohomocysteine + Ammonia + Pyruvate (R04941, EC 4.4.1.13). Catalysed by kynurenine---oxoglutarate transaminase / cysteine-S-conjugate beta-lyase / glutamine---phenylpyruvate transaminase: 119028582, kyat1, 119030368.
Selenohomocysteine <=> L-Selenomethionine. Selenohomocysteine + 5-Methyltetrahydropteroyltri-L-glutamate <=> L-Selenomethionine + Tetrahydropteroyltri-L-glutamate (R09365, EC 2.1.1.13). Catalysed by 5-methyltetrahydrofolate--homocysteine methyltransferase: mtr.
L-Selenomethionine <=> Methaneselenol. L-Selenomethionine + H2O <=> Methaneselenol + Ammonia + 2-Oxobutanoate (R04770, EC 4.4.1.1). Catalysed by cystathionine gamma-lyase: cth.
L-Selenomethionine <=> Selenomethionyl-tRNA(Met). ATP + L-Selenomethionine + tRNA(Met) <=> AMP + Diphosphate + Selenomethionyl-tRNA(Met) (R04773, EC 6.1.1.10). Catalysed by methionyl-tRNA synthetase: mars2 (119006927), mars1 (119020427).
D-Urobilinogen <=> Bilirubin beta-diglucuronide. Bilirubin beta-diglucuronide + 2 H2O + 3 Reduced acceptor <=> D-Urobilinogen + 2 D-Glucuronate + 3 Acceptor (R04979, EC 3.2.1.31). Catalysed by beta-glucuronidase: gusb.
GA1 <=> GA2. GA1 + H2O <=> GA2 + D-Galactose (R05112, EC 3.2.1.23). Catalysed by beta-galactosidase: 119020509, 119020517.
GA2 <=> Lactosylceramide. GA2 + H2O <=> Lactosylceramide + N-Acetyl-D-galactosamine (R03492, EC 3.2.1.52). Catalysed by hexosaminidase: hexa, hexb.
trans-3-Chloroacrylic acid <=> trans-3-Chloroallyl aldehyde. trans-3-Chloroallyl aldehyde + H2O <=> trans-3-Chloroacrylic acid + 2 H+ (R05237, EC 1.2.1.3). Catalysed by aldehyde dehydrogenase (NAD+): 119006796, 119011577, aldh16a1, 119030206, aldh3a2b.
trans-3-Chloroallyl aldehyde <=> trans-3-Chloro-2-propene-1-ol. trans-3-Chloro-2-propene-1-ol + NAD+ <=> trans-3-Chloroallyl aldehyde + NADH + H+ (R05233, EC 1.1.1.1). Catalysed by S-(hydroxymethyl)glutathione dehydrogenase / alcohol dehydrogenase: 119007446, 119007447, 119034249, 119034250, 119034251.
cis-3-Chloroacrylic acid <=> cis-3-Chloroallyl aldehyde. cis-3-Chloroallyl aldehyde + H2O <=> cis-3-Chloroacrylic acid + 2 H+ (R05238, EC 1.2.1.3). Catalysed by aldehyde dehydrogenase (NAD+): 119006796, 119011577, aldh16a1, 119030206, aldh3a2b.
cis-3-Chloroallyl aldehyde <=> cis-3-Chloro-2-propene-1-ol. cis-3-Chloro-2-propene-1-ol + NAD+ <=> cis-3-Chloroallyl aldehyde + NADH + H+ (R05234, EC 1.1.1.1). Catalysed by S-(hydroxymethyl)glutathione dehydrogenase / alcohol dehydrogenase: 119007446, 119007447, 119034249, 119034250, 119034251.
Chloroacetic acid <=> Chloroacetaldehyde. Chloroacetaldehyde + NAD+ + H2O <=> Chloroacetic acid + NADH + H+ (R05286, EC 1.2.1.3). Catalysed by aldehyde dehydrogenase (NAD+): 119006796, 119011577, aldh16a1, 119030206, aldh3a2b.
cis-2-Chloro-4-carboxymethylenebut-2-en-1,4-olide <=> 2-Chloromaleylacetate. cis-2-Chloro-4-carboxymethylenebut-2-en-1,4-olide + H2O <=> 2-Chloromaleylacetate (R05511, EC 3.1.1.45). Catalysed by carboxymethylenebutenolidase: cmbl.
Reduced riboflavin <=> Riboflavin. Reduced riboflavin + NADP+ <=> Riboflavin + NADPH + H+ (R05707, EC 1.5.1.30). Catalysed by biliverdin reductase / flavin reductase: blvrb.
1-Phosphatidyl-1D-myo-inositol 3,5-bisphosphate <=> 1-Phosphatidyl-1D-myo-inositol 3-phosphate. ATP + 1-Phosphatidyl-1D-myo-inositol 3-phosphate <=> ADP + 1-Phosphatidyl-1D-myo-inositol 3,5-bisphosphate (R05802, EC 2.7.1.150). Catalysed by 1-phosphatidylinositol-3-phosphate 5-kinase: pikfyve (119025898).
Sialyl-Tn antigen <=> Tn antigen. CMP-N-acetylneuraminate + Tn antigen <=> CMP + Sialyl-Tn antigen (R05911, EC 2.4.3.3). Catalysed by alpha-N-acetylgalactosaminide alpha-2,6-sialyltransferase (sialyltransferase 7A): 119009478.
GT1aalpha <=> GD1a. CMP-N-acetylneuraminate + GD1a <=> CMP + GT1aalpha (R05945). Catalysed by N-acetylgalactosaminide alpha-2,6-sialyltransferase (sialyltransferase 7F): st6galnac6 (119030217).
GQ1balpha <=> GT1b. CMP-N-acetylneuraminate + GT1b <=> CMP + GQ1balpha (R05951). Catalysed by N-acetylgalactosaminide alpha-2,6-sialyltransferase (sialyltransferase 7F): st6galnac6.
GD1a <=> GM1b. CMP-N-acetylneuraminate + GM1b <=> CMP + GD1a (R05959, EC 2.4.3.7). Catalysed by N-acetylgalactosaminide alpha-2,6-sialyltransferase (sialyltransferase 7C): st6galnac3; N-acetylgalactosaminide alpha-2,6-sialyltransferase (sialyltransferase 7D): st6galnac4; N-acetylgalactosaminide alpha-2,6-sialyltransferase (sialyltransferase 7E): st6galnac5a (119010787), st6galnac5b (119028024); N-acetylgalactosaminide alpha-2,6-sialyltransferase (sialyltransferase 7F): st6galnac6.
Forssman antigen <=> Globoside. UDP-N-acetyl-D-galactosamine + Globoside <=> UDP + Forssman antigen (R05965, EC 2.4.1.88). Catalysed by globoside alpha-N-acetylgalactosaminyltransferase: 119013560, 119013945, 119017792, 119017794, 119017795, 119018539, 119021038.
Forssman antigen <=> Globoside. H2O + Forssman antigen <=> N-Acetyl-D-galactosamine + Globoside (R05966, EC 3.2.1.49). Catalysed by alpha-N-acetylgalactosaminidase: 119005321, 119012882.

Name of this pathway: Metabolic pathways - Acanthopagrus latus (yellowfin seabream)
KEGG pathway alat01100
